. (ModelSEED/MicrobiomeNotebooks): Peptidoglycan biosynthesis
Organism: Bacteroides intestinalis DSM 17393
7 reactions and 6 genes.
The model file names no subsystems; reactions are grouped by the subsystem or pathway that their identifiers have in BiGG, VMH, KEGG or MetaCyc, so a group may be only a fragment of its pathway.

1. UDP-N-acetylmuramoyl-L-alanyl-D-glutamyl-L-lysine:alanyl-D-alanine, EC 6.3.2.10
   ATP + Ala-Ala + UDP-N-acetylmuramoyl-L-alanyl-gamma-D-glutamyl-L-lysine → ADP + Phosphate + H+ + UDPMurAc(oyl-L-Ala-D-gamma-Glu-L-Lys-D-Ala-D-Ala)  (cytosol)
   Genes: NONHGB_02535 or NONHGB_09930

2. UDPMurAc(oyl-L-Ala-D-gamma-Glu-L-Lys-D-Ala-D-Ala):undecaprenyl-phosphate phospho-N-acetylmuramoyl-pentapeptide-transferase, EC 2.7.8.13
   Undecaprenylphosphate + UDPMurAc(oyl-L-Ala-D-gamma-Glu-L-Lys-D-Ala-D-Ala) ⇌ UMP + MurAc(oyl-L-Ala-D-gamma-Glu-L-Lys-D-Ala-D-Ala)-diphospho- undecaprenol  (cytosol)
   Genes: NONHGB_03340

3. UDP-N-acetylmuramoyl-L-alanyl-gamma-D-glutamyl-meso-2,6-diaminopimeloyl-D-alanyl-D-alanine:undecaprenyl-phosphate phospho-N-acetylmuramoyl-pentapeptide-transferase, EC 2.7.8.13
   Undecaprenylphosphate + UDP-N-acetylmuramoyl-L-alanyl-D-glutamyl-6-carboxy-L-lysyl-D-alanyl- D-alanine ⇌ UMP + Undecaprenyl-diphospho-N-acetylmuramoyl-L-alanyl-D-glutamyl-meso-2-6-diaminopimeloyl-D-alanyl-D-alanine  (cytosol)
   Genes: NONHGB_03340

4. UDP-N-acetyl-D-glucosamine:undecaprenyl-diphospho-N-acetylmuramoyl-L-alanyl-gamma-D-glutamyl-meso-2,6-diaminopimeloyl-D-alanyl-D-alanine 4-beta-N-acetylglucosaminlytransferase, EC 2.4.1.227
   UDP-N-acetylglucosamine + Undecaprenyl-diphospho-N-acetylmuramoyl-L-alanyl-D-glutamyl-meso-2-6-diaminopimeloyl-D-alanyl-D-alanine ⇌ UDP + Undecaprenyl-diphospho-N-acetylmuramoyl--N-acetylglucosamine-L-ala-D-glu-meso-2-6-diaminopimeloyl-D-ala-D-ala  (cytosol)
   Genes: NONHGB_03355

5. UDP-N-acetyl-D-glucosamine:N-acetyl-alpha-D-muramyl(oyl-L-Ala-gamma-D-Glu-L-Lys-D-Ala-D-Ala)-diphosphoundecaprenol 4-beta-N-acetylglucosaminlytransferase, EC 2.4.1.227
   UDP-N-acetylglucosamine + MurAc(oyl-L-Ala-D-gamma-Glu-L-Lys-D-Ala-D-Ala)-diphospho- undecaprenol ⇌ UDP + Undecaprenyl-diphospho-N-acetylmuramoyl-(N-acetylglucosamine)-L-alanyl-gamma-D-glutamyl-L-lysyl-D-alanyl-D-alanine  (cytosol)
   Genes: NONHGB_03355

6. Undecaprenyl-diphospho-N-acetylmuramoyl-(N-acetylglucosamine)-L-alanyl-gamma-D-glutamyl-L-lysyl-D-alanyl-D-alanine:ammonia ligase (ADP-forming), EC 6.3.5.-
   ATP + NH3 + Undecaprenyl-diphospho-N-acetylmuramoyl-(N-acetylglucosamine)-L-alanyl-gamma-D-glutamyl-L-lysyl-D-alanyl-D-alanine → ADP + Phosphate + H+ + Undecaprenyl-diphospho-N-acetylmuramoyl-(N-acetylglucosamine)-L-alanyl-D-isoglutaminyl-L-lysyl-D-alanyl-D-alanine  (cytosol)
   Genes: NONHGB_13770

7. Undecaprenyl-diphosphate phosphohydrolase, EC 3.6.1.27
   H2O + Bactoprenyl diphosphate → Phosphate + 2 H+ + Undecaprenylphosphate  (cytosol)
   Genes: NONHGB_05405

Genes: NONHGB_03355, NONHGB_03340, NONHGB_13770, NONHGB_02535, NONHGB_09930, NONHGB_05405